Arginine and proline metabolism in an organism or community that the file does not name
Subsystem of Model Exported from COBRA Toolbox (emilpaulitz/PCM), a genome-scale metabolic model of an organism or community that the file does not name. It holds 44 reactions and 22 genes.

1. CBP synthase (CBPS_h), EC 6.3.5.5
   H2O, water + 2 Adenosine 5-triphosphate + Glutamine + Bicarbonate + 3.20597 prot_G00047 + 1.25706 prot_G00860 -> 2 Adenosine 5-diphosphate + Orthophosphate + Glutamate + 2 H+, proton + Carbamoyl phosphate  (chloroplast)
   Genes: ATSah_0_1G36610 and ATSah_0_3G36630

2. ATP:N-acetyl-L-glutamate 5-phosphotransferase (reversible) (R02649_REV), EC 2.7.2.8
   Adenosine 5-diphosphate + N-Acetyl-L-glutamate 5-phosphate + 0.04492 prot_G00686 -> Adenosine 5-triphosphate + H+, proton + N-Acetyl-L-glutamate  (chloroplast)
   Genes: ATSah_0_3G52610

3. carbon-dioxide:ammonia ligase (ADP-forming,carbamate-phosphorylating) (R00149), EC 6.3.4.16
   H2O, water + 2 Adenosine 5-triphosphate + CO2, carbon dioxide + Ammonia + 6.30003 prot_Q42601 -> 2 Adenosine 5-diphosphate + Orthophosphate + 3 H+, proton + Carbamoyl phosphate  (chloroplast)
   Genes: At1g29900
   Note: Imported from aragem model, gpr from Uniprot

4. L-glutamate:NAD+ oxidoreductase (deaminating) (reversible) (R00243_REV), EC 1.4.1.14, 1.4.1.2, 1.4.1.3
   NADH + alpha-Ketoglutarate, 2-Oxoglutarate + H+, proton + Ammonia + 0.168154 prot_Q9LV03 -> H2O, water + Glutamate + NAD+  (chloroplast)
   Genes: At5g53460
   Note: Imported from aragem model, gpr from Uniprot

5. L-glutamate:NAD+ oxidoreductase (deaminating) (R00243), EC 1.4.1.14, 1.4.1.2, 1.4.1.3
   H2O, water + Glutamate + NAD+ + 0.414779 prot_Q9LV03 -> NADH + alpha-Ketoglutarate, 2-Oxoglutarate + H+, proton + Ammonia  (chloroplast)
   Genes: At5g53460
   Note: Imported from aragem model, gpr from Uniprot

6. L-glutamate:NADP+ oxidoreductase (deaminating) (reversible) (R00248_REV), EC 1.4.1.13, 1.4.1.3, 1.4.1.4
   NADPH + alpha-Ketoglutarate, 2-Oxoglutarate + H+, proton + Ammonia + 0.447002 prot_standard -> H2O, water + NADP+ + Glutamate  (chloroplast)
   Note: Imported from aragem model, gpr from Uniprot

7. L-glutamate:NADP+ oxidoreductase (deaminating) (R00248), EC 1.4.1.13, 1.4.1.3, 1.4.1.4
   H2O, water + NADP+ + Glutamate + 0.447002 prot_standard -> NADPH + alpha-Ketoglutarate, 2-Oxoglutarate + H+, proton + Ammonia  (chloroplast)
   Note: Imported from aragem model, gpr from Uniprot

8. L-Aspartate:2-oxoglutarate aminotransferase (R00355_EXP_1), EC 2.6.1.1
   alpha-Ketoglutarate, 2-Oxoglutarate + Aspartate + 0.0205236 prot_G00440 -> Glutamate + Oxaloacetate  (chloroplast)
   Genes: ATSah_0_2G23330

9. acetyl-CoA:L-glutamate N-acetyltransferase (R00259_EXP_1), EC 2.3.1.1
   [FA0705] CoA 2:0 [Acetyl coenzyme A] + Glutamate + H+, proton + 23.9241 prot_Q84JF4 -> N-Acetyl-L-glutamate + CoA  (chloroplast)
   Genes: At2g22910

10. acetyl-CoA:L-glutamate N-acetyltransferase (reversible) (R00259_REV_EXP_1), EC 2.3.1.1
   N-Acetyl-L-glutamate + CoA + 23.9241 prot_Q84JF4 -> [FA0705] CoA 2:0 [Acetyl coenzyme A] + Glutamate + H+, proton  (chloroplast)
   Genes: At2g22910

11. acetyl-CoA:L-glutamate N-acetyltransferase (R00259_EXP_2), EC 2.3.1.1
   [FA0705] CoA 2:0 [Acetyl coenzyme A] + Glutamate + H+, proton + 17.3483 prot_Q9ZUR7 -> N-Acetyl-L-glutamate + CoA  (chloroplast)
   Genes: At2g37500

12. acetyl-CoA:L-glutamate N-acetyltransferase (reversible) (R00259_REV_EXP_2), EC 2.3.1.1
   N-Acetyl-L-glutamate + CoA + 17.3483 prot_Q9ZUR7 -> [FA0705] CoA 2:0 [Acetyl coenzyme A] + Glutamate + H+, proton  (chloroplast)
   Genes: At2g37500

13. acetyl-CoA:L-glutamate N-acetyltransferase (R00259_EXP_3), EC 2.3.1.1
   [FA0705] CoA 2:0 [Acetyl coenzyme A] + Glutamate + H+, proton + 24.0011 prot_B5X4Z4 -> N-Acetyl-L-glutamate + CoA  (chloroplast)
   Genes: At4g37670

14. acetyl-CoA:L-glutamate N-acetyltransferase (reversible) (R00259_REV_EXP_3), EC 2.3.1.1
   N-Acetyl-L-glutamate + CoA + 24.0011 prot_B5X4Z4 -> [FA0705] CoA 2:0 [Acetyl coenzyme A] + Glutamate + H+, proton  (chloroplast)
   Genes: At4g37670

15. L-Aspartate:2-oxoglutarate aminotransferase (reversible) (R00355_REV_EXP_1), EC 2.6.1.1
   Glutamate + Oxaloacetate + 0.0205236 prot_G00440 -> alpha-Ketoglutarate, 2-Oxoglutarate + Aspartate  (chloroplast)
   Genes: ATSah_0_2G23330

16. L-Aspartate:2-oxoglutarate aminotransferase (R00355_EXP_2), EC 2.6.1.1
   alpha-Ketoglutarate, 2-Oxoglutarate + Aspartate + 0.020618 prot_G00974 -> Glutamate + Oxaloacetate  (chloroplast)
   Genes: ATSah_0_4G40260

17. L-Aspartate:2-oxoglutarate aminotransferase (reversible) (R00355_REV_EXP_2), EC 2.6.1.1
   Glutamate + Oxaloacetate + 0.020618 prot_G00974 -> alpha-Ketoglutarate, 2-Oxoglutarate + Aspartate  (chloroplast)
   Genes: ATSah_0_4G40260

18. L-ornithine:2-oxo-acid aminotransferase (R00667), EC 2.6.1.13
   alpha-Ketoglutarate, 2-Oxoglutarate + L-Ornithine + H+, proton + 0.447002 prot_standard -> Glutamate + L-glutamic  (chloroplast)
   Note: Evidence and GPR from Uniprot or BRENDA

19. L-ornithine:2-oxo-acid aminotransferase (reversible) (R00667_REV), EC 2.6.1.13
   Glutamate + L-glutamic + 0.447002 prot_standard -> alpha-Ketoglutarate, 2-Oxoglutarate + L-Ornithine + H+, proton  (chloroplast)
   Note: Evidence and GPR from Uniprot or BRENDA

20. N2-Acetyl-L-ornithine:2-oxoglutarate aminotransferase (R02283), EC 2.6.1.11
   alpha-Ketoglutarate, 2-Oxoglutarate + H+, proton + N-Acetylornithine + 7.25699 prot_G00057 -> Glutamate + N-Acetyl-L-glutamate 5-semialdehyde  (chloroplast)
   Genes: ATSah_0_1G72420

21. N2-Acetyl-L-ornithine:L-glutamate N-acetyltransferase (R02282), EC 2.3.1.35
   Glutamate + H+, proton + N-Acetylornithine + 0.447002 prot_standard -> L-Ornithine + N-Acetyl-L-glutamate  (chloroplast)

22. L-arginine amidinohydrolase (reversible) (R00551_REV), EC 3.5.3.1
   L-Ornithine + Urea + 0.00931979 prot_Q9ZPF5 -> H2O, water + L-Arginine  (chloroplast)
   Genes: At4g08870
   Note: Imported from aragem model, gpr from Uniprot

23. L-glutamine amidohydrolase (R00256_EXP_1), EC 1.4.7.1, 2.6.1.85, 6.3.4.2, 6.3.5.5
   H2O, water + Glutamine + 2.95316 prot_G00654 -> Glutamate + Ammonia  (chloroplast)
   Genes: ATSah_0_2G29400

24. N2-Acetyl-L-ornithine:2-oxoglutarate aminotransferase (reversible) (R02283_REV), EC 2.6.1.11
   Glutamate + N-Acetyl-L-glutamate 5-semialdehyde + 7.25699 prot_G00057 -> alpha-Ketoglutarate, 2-Oxoglutarate + H+, proton + N-Acetylornithine  (chloroplast)
   Genes: ATSah_0_1G72420

25. 2-(Nomega-L-arginino)succinate arginine-lyase (fumarate-forming) (reversible) (R01086_REV), EC 4.3.2.1
   L-Arginine + 2 H+, proton + Fumarate + 0.00456731 prot_G01263 -> N-(L-Arginino)succinate  (chloroplast)
   Genes: ATSah_0_5G19160

26. 2-(Nomega-L-arginino)succinate arginine-lyase (fumarate-forming) (R01086), EC 4.3.2.1
   N-(L-Arginino)succinate + 0.00456731 prot_G01263 -> L-Arginine + 2 H+, proton + Fumarate  (chloroplast)
   Genes: ATSah_0_5G19160

27. L-arginine amidinohydrolase (R00551), EC 3.5.3.1
   H2O, water + L-Arginine + 0.00931979 prot_Q9ZPF5 -> L-Ornithine + Urea  (chloroplast)
   Genes: At4g08870
   Note: Imported from aragem model, gpr from Uniprot

28. Carbamoyl-phosphate:L-ornithine carbamoyltransferase (R01398), EC 2.1.3.3
   L-Ornithine + Carbamoyl phosphate + 0.0126741 prot_G00250 -> Orthophosphate + L-Citrulline  (chloroplast)
   Genes: ATSah_0_1G67350

29. Carbamoyl-phosphate:L-ornithine carbamoyltransferase (reversible) (R01398_REV), EC 2.1.3.3
   Orthophosphate + L-Citrulline + 0.105617 prot_G00250 -> L-Ornithine + Carbamoyl phosphate  (chloroplast)
   Genes: ATSah_0_1G67350

30. L-Citrulline:L-aspartate ligase (AMP-forming) (R01954), EC 6.3.4.5
   Adenosine 5-triphosphate + Aspartate + L-Citrulline + 0.723137 prot_G00961 -> Adenosine 5-monophosphate + Diphosphate, Pyrophosphate + N-(L-Arginino)succinate  (chloroplast)
   Genes: ATSah_0_4G33050

31. L-arginine carboxy-lyase (agmatine-forming) (R00566_EXP_1), EC 4.1.1.19
   L-Arginine + 1.92361 prot_Q9SI64 -> Agmatine + CO2, carbon dioxide  (chloroplast)
   Genes: At2g16500
   Note: Imported from aragem model, gpr from Uniprot

32. agmatine amidinohydrolase (R01157), EC 3.5.3.11
   H2O, water + Agmatine + 3.51667 prot_Q9ZPF5 -> Urea + Putrescine  (chloroplast)
   Genes: At4g08870
   Note: Imported from aragem model, gpr from Uniprot

33. L-arginine carboxy-lyase (agmatine-forming) (R00566_EXP_2), EC 4.1.1.19
   L-Arginine + 1.94997 prot_O23141 -> Agmatine + CO2, carbon dioxide  (chloroplast)
   Genes: At4g34710
   Note: Imported from aragem model, gpr from Uniprot

34. L-proline:NAD+ 5-oxidoreductase (reversible) (R01248_REV), EC 1.5.1.2
   NADH + 2 H+, proton + (S)-1-pyrroline-5-carboxylate + 0.447002 prot_standard -> L-Proline + NAD+  (chloroplast)

35. L-proline:NAD+ 5-oxidoreductase (R01248), EC 1.5.1.2
   L-Proline + NAD+ + 0.447002 prot_standard -> NADH + 2 H+, proton + (S)-1-pyrroline-5-carboxylate  (chloroplast)

36. ATP:N-acetyl-L-glutamate 5-phosphotransferase (R02649), EC 2.7.2.8
   Adenosine 5-triphosphate + H+, proton + N-Acetyl-L-glutamate + 0.04492 prot_G00686 -> Adenosine 5-diphosphate + N-Acetyl-L-glutamate 5-phosphate  (chloroplast)
   Genes: ATSah_0_3G52610

37. N-acetyl-L-glutamate-5-semialdehyde:NADP+ 5-oxidoreductase (phosphrylating) (reversible) (R03443_REV), EC 1.2.1.38
   NADPH + N-Acetyl-L-glutamate 5-phosphate + 6.9334 prot_G00422 -> NADP+ + Orthophosphate + H+, proton + N-Acetyl-L-glutamate 5-semialdehyde  (chloroplast)
   Genes: ATSah_0_2G21180

38. (spontaneous) (reversible) (R03314_REV)
   H2O, water + H+, proton + (S)-1-pyrroline-5-carboxylate -> L-glutamic  (chloroplast)

39. (spontaneous) (R03314)
   L-glutamic -> H2O, water + H+, proton + (S)-1-pyrroline-5-carboxylate  (chloroplast)

40. L-glutamine amidohydrolase (R00256_EXP_2), EC 1.4.7.1, 2.6.1.85, 6.3.4.2, 6.3.5.5
   H2O, water + Glutamine + 5.08203 prot_G00650 -> Glutamate + Ammonia  (chloroplast)
   Genes: ATSah_0_2G41360

41. L-glutamine amidohydrolase (R00256_EXP_3), EC 1.4.7.1, 2.6.1.85, 6.3.4.2, 6.3.5.5
   H2O, water + Glutamine + 5.05549 prot_G01406 -> Glutamate + Ammonia  (chloroplast)
   Genes: ATSah_0_5G13010

42. L-glutamine amidohydrolase (R00256_EXP_4), EC 1.4.7.1, 2.6.1.85, 6.3.4.2, 6.3.5.5
   H2O, water + Glutamine + 6.92764 prot_G01218 -> Glutamate + Ammonia  (chloroplast)
   Genes: ATSah_0_5G51810

43. N2-acetyl-L-ornithine amidohydrolase (R00669), EC 3.5.1.14, 3.5.1.16
   H2O, water + N-Acetylornithine + 0.447002 prot_standard -> Acetate + L-Ornithine + H+, proton  (chloroplast)
   Note: Evidence and GPR from Uniprot or BRENDA

44. N-acetyl-L-glutamate-5-semialdehyde:NADP+ 5-oxidoreductase (phosphrylating) (R03443), EC 1.2.1.38
   NADP+ + Orthophosphate + H+, proton + N-Acetyl-L-glutamate 5-semialdehyde + 6.9334 prot_G00422 -> NADPH + N-Acetyl-L-glutamate 5-phosphate  (chloroplast)
   Genes: ATSah_0_2G21180